A KEGG organism pathway
Organism: Escherichia coli O104:H4 2009EL-2050 (EAEC) (Prokaryotes > Bacteria > Enterobacteria > Escherichia)
The steps and any description are KEGG's general ones. This genome's genes are matched to them by orthology.

## Reactions
- Methylphosphonate => alpha-D-Ribose 1-methylphosphonate 5-triphosphate. ATP + Methylphosphonate <=> alpha-D-Ribose 1-methylphosphonate 5-triphosphate + Adenine (R10185, EC 2.7.8.37). Catalysed by alpha-D-ribose 1-methylphosphonate 5-triphosphate synthase subunit PhnL: O3M_23310; alpha-D-ribose 1-methylphosphonate 5-triphosphate synthase subunit PhnI: O3M_23295; alpha-D-ribose 1-methylphosphonate 5-triphosphate synthase subunit PhnH: phnH (O3M_23290); alpha-D-ribose 1-methylphosphonate 5-triphosphate synthase subunit PhnG: O3M_23285.
- alpha-D-Ribose 1-methylphosphonate 5-triphosphate => alpha-D-Ribose 1-methylphosphonate 5-phosphate. alpha-D-Ribose 1-methylphosphonate 5-triphosphate + H2O <=> alpha-D-Ribose 1-methylphosphonate 5-phosphate + Diphosphate (R10186, EC 3.6.1.63). Catalysed by alpha-D-ribose 1-methylphosphonate 5-triphosphate diphosphatase: O3M_23315.
- alpha-D-Ribose 1-methylphosphonate 5-phosphate => Methane + alpha-D-Ribose 1,2-cyclic phosphate 5-phosphate. alpha-D-Ribose 1-methylphosphonate 5-phosphate + S-Adenosyl-L-methionine + Reduced acceptor <=> alpha-D-Ribose 1,2-cyclic phosphate 5-phosphate + Methane + L-Methionine + 5'-Deoxyadenosine + Acceptor (R10204, EC 4.7.1.1). Catalysed by alpha-D-ribose 1-methylphosphonate 5-phosphate C-P lyase: O3M_23300.
- alpha-D-Ribose 1,2-cyclic phosphate 5-phosphate => D-Ribose 1,5-bisphosphate. alpha-D-Ribose 1,2-cyclic phosphate 5-phosphate + H2O <=> D-Ribose 1,5-bisphosphate (R10205, EC 3.1.4.55). Catalysed by phosphoribosyl 1,2-cyclic phosphate phosphodiesterase: phnP (O3M_23330).
- 2-Aminoethylphosphonate => 2-Acetamidoethylphosphonate. Acetyl-CoA + 2-Aminoethylphosphonate <=> 2-Acetamidoethylphosphonate + CoA (R11479, EC 2.3.1.280). Catalysed by (aminoalkyl)phosphonate N-acetyltransferase / [protein]-L-lysine N-acetyltransferase: O3M_23325.

Name of this pathway: Phosphonate and phosphinate metabolism - Escherichia coli O104:H4 2009EL-2050 (EAEC)
KEGG pathway esm00440
Class: Metabolism > Metabolism of other amino acids

Natural products containing carbon-phosphorous bonds, so-called C-P compounds, are derivatives of phosphonate and phosphinate with substitution of alkyl group for hydrogen of phosphorus-hydrogen bonds. C-P compounds have been found in many organisms, but only protists and bacteria, mostly Actinobacteria, have biosynthetic capacity. A common reaction in the biosynthetic pathway is C-P bond forming reaction from phosphoenolpyruvate (PEP) to phosphonopyruvate (PnPy) catalyzed by PEP phosphomutase. 2-Aminoethylphosphonate (AEP) is the most abundant C-P compound in the natural world. AEP derivatives include phosphonoprotein, phosphonoglycan, and phosphonolipid. Other known C-P compounds are bioactive substances used in medicine (antibiotics) and agriculture (herbicide) such as fosfomycin, FR-33289, rhizocticin, and bialaphos.
